Lactobacillus acidophilus DSM 20242 (Tjmoutinho/Lactobacillus): genome-scale metabolic model of Lactobacillus acidophilus DSM 20242
File 1226679.3.xml in the GitHub repository Tjmoutinho/Lactobacillus.

The model has 906 reactions, 971 metabolites and 448 genes. Metabolites by compartment: cytosol 880, extracellular 91.
The model file names no subsystems; reactions are grouped by the subsystem or pathway that their identifiers have in BiGG, VMH, KEGG or MetaCyc, so a group may be only a fragment of its pathway.

Subsystems (reactions, genes):
- Reactions with no subsystem: 253, 188
- Transport: 95, 72
- Exchange and demand reactions: 92, 0
- Purine metabolism: 45, 35
- Pyrimidine metabolism: 36, 36
- Glycolysis / Gluconeogenesis: 17, 25
- Glycine, serine and threonine metabolism: 16, 18
- Pentose phosphate pathway: 16, 17
- Porphyrin and chlorophyll metabolism: 15, 1
- Galactose metabolism: 13, 12
- Starch and sucrose metabolism: 12, 12
- Amino sugar and nucleotide sugar metabolism: 12, 11
- Pantothenate and CoA biosynthesis: 10, 5
- One carbon pool by folate: 10, 7
- Glycerophospholipid metabolism: 9, 9
- Terpenoid backbone biosynthesis: 9, 8
- Alanine, aspartate and glutamate metabolism: 8, 8
- Cysteine and methionine metabolism: 8, 10
- Pyruvate metabolism: 8, 9
- Nicotinate and nicotinamide metabolism: 8, 7
- Peptidoglycan biosynthesis: 7, 4
- Lysine biosynthesis: 7, 4
- Pentose and glucuronate interconversions: 7, 8
- Histidine metabolism: 7, 8
- Naphthalene degradation: 7, 3
- Ubiquinone and other terpenoid-quinone biosynthesis: 7, 2
- Propanoate metabolism: 6, 10
- Vitamin B6 metabolism: 6, 4
- Arginine and proline metabolism: 6, 5
- Fatty acid elongation: 6, 1
- Fructose and mannose metabolism: 6, 6
- Anthocyanin biosynthesis: 6, 1
- Thiamine metabolism: 6, 5
- Tryptophan metabolism: 5, 2
- Sphingolipid metabolism: 4, 4
- Primary bile acid biosynthesis: 4, 1
- Atrazine degradation: 4, 2
- Retinol metabolism: 4, 3
- Glyoxylate and dicarboxylate metabolism: 4, 4
- Valine, leucine and isoleucine degradation: 4, 2
- Tyrosine metabolism: 4, 4
- Geraniol degradation: 3, 1
- Carbon fixation in photosynthetic organisms: 3, 4
- Chloroalkane and chloroalkene degradation: 3, 3
- Drug metabolism - cytochrome P450: 3, 2
- Glutathione metabolism: 3, 3
- D-Glutamine and D-glutamate metabolism: 3, 3
- Limonene and pinene degradation: 2, 1
- Methane metabolism: 2, 4
- Taurine and hypotaurine metabolism: 2, 5
- Phenylalanine metabolism: 2, 2
- Fatty Acid Degradation: 2, 3
- Steroid biosynthesis: 2, 1
- Riboflavin metabolism: 2, 1
- Ether lipid metabolism: 2, 1
- Polycyclic aromatic hydrocarbon degradation: 2, 1
- D-Alanine metabolism: 2, 3
- Carotenoid biosynthesis: 2, 2
- Glycerolipid metabolism: 2, 3
- Glycosphingolipid biosynthesis - ganglio series: 2, 3
- Benzoate degradation: 2, 2
- Drug metabolism - other enzymes: 2, 2
- Folate biosynthesis: 2, 1
- superpathway of chorismate metabolism: 2, 0
- Fatty acid biosynthesis: 2, 0
- S-adenosyl-L-methionine cycle I: 1, 2
- (aminomethyl)phosphonate degradation: 1, 1
- beta-Alanine metabolism: 1, 1
- Phosphonate and phosphinate metabolism: 1, 1
- pyruvate fermentation to opines: 1, 1
- L-proline biosynthesis II (from arginine): 1, 2
- poly(ribitol phosphate) wall teichoic acid biosynthesis I (B. subtilis): 1, 1
- fructan biosynthesis: 1, 1
- glycerol degradation I: 1, 2
- citrate lyase activation: 1, 1
- Clavulanic acid biosynthesis: 1, 1
- Synthesis and degradation of ketone bodies: 1, 1
- succinoglycan biosynthesis: 1, 1
- Lysine degradation: 1, 0
- Flavone and flavonol biosynthesis: 1, 1
- Butanoate metabolism: 1, 1
- Streptomycin biosynthesis: 1, 2
- rubber biosynthesis: 1, 1
- Nitrogen metabolism: 1, 1
- sophoraflavanone G biosynthesis: 1, 1
- glycerol degradation V: 1, 3
- heterolactic fermentation: 1, 1
- ATP biosynthesis: 1, 5
- Citrate cycle (TCA cycle): 1, 1
- Lipopolysaccharide biosynthesis: 1, 1
- superpathway of methylglyoxal degradation: 1, 1
- aerobic respiration I (cytochrome c): 1, 2
- dibenzothiophene desulfurization: 1, 1
- lactose degradation II: 1, 2
- Cyanoamino acid metabolism: 1, 1
- Metabolism of xenobiotics by cytochrome P450: 1, 2
- Ascorbate and aldarate metabolism: 1, 1
- L-methionine salvage from L-homocysteine: 1, 1
- vicianin bioactivation: 1, 1
- L-lysine biosynthesis V: 1, 1
- C5-Branched dibasic acid metabolism: 1, 1
- sedoheptulose bisphosphate bypass: 1, 3
- pentose phosphate pathway (oxidative branch) I: 1, 1
- 2'-deoxymugineic acid phytosiderophore biosynthesis: 1, 1
- superpathway of pentose and pentitol degradation: 1, 2
- L-isoleucine degradation I: 1, 0
- L-leucine degradation I: 1, 0
- enterobacterial common antigen biosynthesis: 1, 0

Biomass reaction GramPositiveBiomass auto biomass: 41.2914 ATP + 0.00793966 NAD + 0.00793966 NADP + 0.00793966 CoA + 0.00793966 FAD + 0.00793966 Pyridoxal phosphate + 0.00793966 S-Adenosyl-L-methionine + 0.261005 L-Glutamate + 0.00793966 Heme + 0.00793966 Mn2+ + 0.409331 Glycine + 0.00793966 Zn2+ + 0.267561 L-Alanine + 0.0424026 GTP + 0.323695 L-Lysine + 0.148326 L-Aspartate + 0.00793966 GSH + 0.00793966 Sulfate + 0.193398 L-Arginine + 0.0261242 CTP + 0.261005 L-Glutamine + 0.216753 L-Serine + 0.00793966 TPP + 0.00793966 Cu2+ + 0.113498 L-Methionine + 0.0282247 UTP + 0.00793966 Ca2+ + 0.0544956 L-Tryptophan + 0.176189 L-Phenylalanine + 41.257 H+ + 0.11104 L-Tyrosine + 0.056954 L-Cysteine + 0.00793966 Tetrahydrofolate + 0.00793966 Cl- + 0.34746 L-Leucine + 0.0175511 dATP + 0.00793966 Putrescine + 0.0819482 L-Histidine + 0.161028 L-Proline + 0.148326 L-Asparagine + 0.00793966 Co2+ + 0.307716 L-Valine + 0.186842 L-Threonine + 0.00793966 Calomide + 0.00793966 10-Formyltetrahydrofolate + 0.00793966 K+ + 0.00793966 Riboflavin + 0.00932654 dGTP + 0.00793966 Mg + 0.00793966 Spermidine + 0.270429 L-Isoleucine + 0.00793966 5-Methyltetrahydrofolate + 0.00932654 dCTP + 0.0175511 TTP + 0.00793966 Siroheme + 0.00180606 Bactoprenyl diphosphate + 0.00793966 Fe2+ + 0.00793966 fe3 + 0.00180606 tcam + 0.00793966 ACP + 0.00793966 2-Demethylmenaquinone 8 + 0.00793966 Menaquinone 8 + 0.00858713 phosphatidylethanolamine dioctadecanoyl + 0.00858713 Phosphatidylglycerol dioctadecanoyl + 0.00793966 Ubiquinone-8 + 0.00180606 Peptidoglycan polymer (n subunits) + 0.00180606 glycerol teichoic acid (n=45), linked, unsubstituted + 0.00180606 glycerol teichoic acid (n=45), linked, D-ala substituted + 0.00180606 glycerol teichoic acid (n=45), linked, glucose substituted + 0.00858713 Diisoheptadecanoylphosphatidylethanolamine + 0.00858713 Dianteisoheptadecanoylphosphatidylethanolamine + 0.00858713 Diisoheptadecanoylphosphatidylglycerol + 0.00858713 Dianteisoheptadecanoylphosphatidylglycerol + 0.00180606 Stearoyllipoteichoic acid (n=24), linked, unsubstituted + 0.00180606 Isoheptadecanoyllipoteichoic acid (n=24), linked, unsubstituted + 0.00180606 Anteisoheptadecanoyllipoteichoic acid (n=24), linked, unsubstituted + 0.00180606 Stearoyllipoteichoic acid (n=24), linked, glucose substituted + 0.00180606 Isoheptadecanoyllipoteichoic acid (n=24), linked, glucose substituted + 0.00180606 Anteisoheptadecanoyllipoteichoic acid (n=24), linked, glucose substituted + 0.00180606 Stearoyllipoteichoic acid (n=24), linked, N-acetyl-D-glucosamine + 0.00180606 Isoheptadecanoyllipoteichoic acid (n=24), linked, N-acetyl-D-glucosamine + 0.00180606 Anteisoheptadecanoyllipoteichoic acid (n=24), linked, N-acetyl-D-glucosamine + 0.00180606 Stearoyllipoteichoic acid (n=24), linked, D-alanine substituted + 0.00180606 Isoheptadecanoyllipoteichoic acid (n=24), linked, D-alanine substituted + 0.00180606 Anteisoheptadecanoyllipoteichoic acid (n=24), linked, D-alanine substituted + 0.00858713 Stearoylcardiolipin (B. subtilis) + 0.00858713 Isoheptadecanoylcardiolipin (B. subtilis) + 0.00858713 Anteisoheptadecanoylcardiolipin (B. subtilis) + Protein biosynthesis + DNA replication + RNA transcription => 45.354 H2O + 41.257 ADP + 41.2491 Phosphate + 0.184902 PPi + 0.00793966 Dimethylbenzimidazole + 0.00793966 Cobinamide + Biomass + 0.00793966 apo-ACP + 0.00722423 Peptidoglycan polymer (n-1 subunits)